model_lplantarum_diamond (BioSystemsUM/merlinv4_paper): Alanine, aspartate and glutamate metabolism
Organism: Lactiplantibacillus plantarum WCFS1
19 reactions and 30 genes.

1. Succinate semialdehyde + NADP+ + H2O <=> Succinate + NADPH + H+, EC 1.2.1.79, 1.2.1.16
   H2O + NADP+ + Succinate semialdehyde ⇌ H+ + Succinate + NADPH  (inside)
   Genes: lp_3092

2. ATP + L-Aspartate + Ammonia <=> AMP + Diphosphate + L-Asparagine, EC 6.3.1.1, 6.3.5.4
   L-Aspartate + Ammonia + ATP ⇌ Diphosphate + L-Asparagine + AMP  (inside)
   Genes: lp_3085 or lp_0980 or lp_0957

3. L-Asparagine + H2O <=> L-Aspartate + Ammonia, EC 3.5.5.4, 3.5.1.1, 3.5.1.38
   L-Asparagine + H2O ⇌ L-Aspartate + Ammonia  (inside)
   Genes: lp_2738

4. L-Aspartate <=> D-Aspartate, EC 5.1.1.13
   L-Aspartate ⇌ D-Aspartate  (inside)
   Genes: lp_1523

5. ATP + L-Citrulline + L-Aspartate <=> AMP + Diphosphate + N-(L-Arginino)succinate, EC 6.3.4.5
   L-Aspartate + ATP + L-Citrulline ⇌ Diphosphate + AMP + N-(L-Arginino)succinate  (inside)
   Genes: lp_0775

6. N-(L-Arginino)succinate <=> Fumarate + L-Arginine, EC 4.3.2.1
   N-(L-Arginino)succinate ⇌ L-Arginine + Fumarate  (inside)
   Genes: lp_0776

7. L-Aspartate <=> Fumarate + Ammonia, EC 4.3.1.1
   L-Aspartate ⇌ Ammonia + Fumarate  (inside)
   Genes: lp_2830

8. N6-(1,2-Dicarboxyethyl)-AMP <=> Fumarate + AMP, EC 4.3.2.2
   N6-(1,2-Dicarboxyethyl)-AMP ⇌ AMP + Fumarate  (inside)
   Genes: lp_3269

9. Carbamoyl phosphate + L-Aspartate <=> Orthophosphate + N-Carbamoyl-L-aspartate, EC 2.1.3.2
   L-Aspartate + Carbamoyl phosphate ⇌ N-Carbamoyl-L-aspartate + Orthophosphate  (inside)
   Genes: lp_2703

10. L-Aspartate + 2-Oxoglutarate <=> Oxaloacetate + L-Glutamate, EC 2.6.1.1
   L-Aspartate + 2-Oxoglutarate ⇌ L-Glutamate + Oxaloacetate  (inside)
   Genes: lp_1280

11. L-Glutamate <=> 4-Aminobutanoate + CO2, EC 4.1.1.15
   L-Glutamate ⇌ 4-Aminobutanoate + CO2  (inside)
   Genes: lp_3420

12. L-Glutamate + NADP+ + H2O <=> 2-Oxoglutarate + Ammonia + NADPH + H+, EC 1.4.1.4, 1.4.1.3, 1.4.1.13
   L-Glutamate + H2O + NADP+ ⇌ H+ + Ammonia + NADPH + 2-Oxoglutarate  (inside)
   Genes: lp_1169

13. 2 ATP + L-Glutamine + HCO3- + H2O <=> 2 ADP + Orthophosphate + L-Glutamate + Carbamoyl phosphate, EC 6.3.5.5
   H2O + 2 ATP + HCO3- + L-Glutamine ⇌ L-Glutamate + Carbamoyl phosphate + 2 ADP + Orthophosphate  (inside)
   Genes: lp_0526 or lp_2700 or lp_1783 or lp_2701 or lp_1784 or lp_0527

14. ATP + L-Aspartate + L-Glutamine + H2O <=> AMP + Diphosphate + L-Asparagine + L-Glutamate, EC 6.3.5.4
   L-Aspartate + H2O + ATP + L-Glutamine ⇌ Diphosphate + L-Asparagine + L-Glutamate + AMP  (inside)
   Genes: lp_3085 or lp_0980

15. L-Glutamine + H2O <=> L-Glutamate + Ammonia, EC 4.3.3.6, 6.3.5.13, 1.4.1.14, 1.4.1.13, 3.5.1.2, 4.3.2.10, 6.3.4.2, 1.4.7.1, 3.5.1.38, 6.3.5.2, 6.3.5.5, 6.3.5.4
   H2O + L-Glutamine ⇌ L-Glutamate + Ammonia  (inside)
   Genes: lp_0527 or lp_0980 or lp_2557 or lp_1783 or lp_2554 or lp_2700 or lp_0481 or lp_0526 or lp_2725 or lp_3085 or lp_1784 or lp_2701 or lp_2380 or lp_0914 or lp_2557

16. 5-Phosphoribosylamine + Diphosphate + L-Glutamate <=> L-Glutamine + 5-Phospho-alpha-D-ribose 1-diphosphate + H2O, EC 2.4.2.14
   Diphosphate + L-Glutamate + 5-Phosphoribosylamine ⇌ H2O + 5-Phospho-alpha-D-ribose 1-diphosphate + L-Glutamine  (inside)
   Genes: lp_2723

17. L-Glutamine + D-Fructose 6-phosphate <=> L-Glutamate + D-Glucosamine 6-phosphate, EC 2.6.1.16
   D-Fructose 6-phosphate + L-Glutamine ⇌ L-Glutamate + D-Glucosamine 6-phosphate  (inside)
   Genes: lp_0822

18. ATP + L-Glutamate + Ammonia <=> ADP + Orthophosphate + L-Glutamine, EC 6.3.1.2
   L-Glutamate + Ammonia + ATP ⇌ ADP + Orthophosphate + L-Glutamine  (inside)
   Genes: lp_1581

19. GTP + IMP + L-Aspartate <=> GDP + Orthophosphate + N6-(1,2-Dicarboxyethyl)-AMP, EC 6.3.4.4
   L-Aspartate + GTP + IMP ⇌ N6-(1,2-Dicarboxyethyl)-AMP + GDP + Orthophosphate  (inside)
   Genes: lp_3270

Genes: lp_3085, lp_0980, lp_0957, lp_1523, lp_0775, lp_2830, lp_2738, lp_0776, lp_3420, lp_1169, lp_2703, lp_0526, lp_2700, lp_1783, lp_2701, lp_1784, lp_0527, lp_1280, lp_3269, lp_2557, lp_2554, lp_0481, lp_2725, lp_2380, lp_0914, lp_2723, lp_0822, lp_3270, lp_3092, lp_1581